Lactobacillus salivarius strain AH4231 (Tjmoutinho/Lactobacillus): Atrazine degradation
Organism: Ligilactobacillus salivarius
4 reactions and 3 genes.
The model file names no subsystems; reactions are grouped by the subsystem or pathway that their identifiers have in BiGG, VMH, KEGG or MetaCyc, so a group may be only a fragment of its pathway.

- H2O + H+ + Cyromazine <-> NH3 + N-Cyclopropylammeline in the cytosol. rxn04779 (EC 3.5.4.-), encoded by 1624__SBML_DOTGSBML_DOT__peg_._645.
- H2O + H+ + N-Cyclopropylammeline <-> NH3 + N-Cyclopropylammelide in the cytosol. rxn04780 (EC 3.5.4.-), encoded by 1624__SBML_DOTGSBML_DOT__peg_._645.
- H2O + H+ + N-Cyclopropylammelide <-> Cyanuric acid + Cyclopropylamine in the cytosol. rxn04781 (EC 3.5.4.-), encoded by 1624__SBML_DOTGSBML_DOT__peg_._645.
- H2O + Biuret <-> NH3 + Allophanate in the cytosol. biuret amidohydrolase (EC 3.5.1.84), encoded by 1624__SBML_DOTGSBML_DOT__peg_._274 or 1624__SBML_DOTGSBML_DOT__peg_._615.